One subsystem of 997890.6 (emmamglass/PATHGENN), a genome-scale metabolic model of Bacteroides uniformis CL03T12C37: 27 reactions and 47 genes.
The model file names no subsystems; reactions are grouped by the subsystem or pathway that their identifiers have in BiGG, VMH, KEGG or MetaCyc, so a group may be only a fragment of its pathway.
Gene identifiers with a prefix, such as bun:Bun01g_29800, appear to be sequence matches in KEGG and can belong to other species.

1. 2-Phospho-D-glycerate 2,3-phosphomutase, EC 5.4.2.1, 5.4.2.11, 5.4.2.12
   3-Phosphoglycerate <-> 2-Phospho-D-glycerate  (cytosol)
   Genes: bun:Bun01g_29800 or bun:Bun01g_04580 or bth:BT_1105 or bun:Bun01g_13640

2. 14-3-2-protein, EC 4.2.1.11
   2-Phospho-D-glycerate <-> H2O + Phosphoenolpyruvate  (cytosol)
   Genes: bun:Bun01g_31720 or bun:Bun01g_20720

3. ATP:oxaloacetate carboxy-lyase (transphosphorylating), EC 4.1.1.49
   ATP + Oxaloacetate <-> ADP + CO2 + Phosphoenolpyruvate  (cytosol)
   Genes: bun:Bun01g_05450

4. ATP:pyruvate 2-O-phosphotransferase, EC 2.7.1.40
   ADP + Phosphoenolpyruvate + H+ <-> ATP + Pyruvate  (cytosol)
   Genes: bun:Bun01g_05600

5. pyruvate synthase, EC 1.2.7.-, 1.2.7.1
   CoA + Pyruvate + 2 Oxidizedferredoxin <-> CO2 + Acetyl-CoA + H+ + 2 Reducedferredoxin  (cytosol)
   Genes: bun:Bun01g_21680 or tsh:Tsac_2162 or bun:Bun01g_18230 or bun:Bun01g_05370 or bun:Bun01g_05360 or bun:Bun01g_21700

6. Acetate--Coa Ligase (Adp-Forming), EC 6.2.1.13
   ATP + CoA + Acetate <-> ADP + Phosphate + Acetyl-CoA  (cytosol)
   Genes: thv:ADU37_CDS00650

7. pyruvate dehydrogenase E1 component alpha subunit, EC 1.2.4.1, 2.2.1.6, 4.1.1.1
   Pyruvate + TPP + H+ -> CO2 + 2-Hydroxyethyl-ThPP  (cytosol)
   Genes: bun:Bun01g_37770 or bun:Bun01g_37760

8. Aldose 1-epimerase, EC 5.1.3.3
   D-Glucose <-> beta-D-Glucose  (cytosol)
   Genes: bun:Bun01g_08930 or reh:H16_A2863 or poc:NCTC13071_00871 or bun:Bun01g_21810 or bun:Bun01g_21840

9. Glucokinase, EC 2.7.1.1, 2.7.1.2
   ATP + beta-D-Glucose <-> ADP + H+ + beta-D-Glucose 6-phosphate  (cytosol)
   Genes: myl:C3E77_01360 or bun:Bun01g_37250 or bun:Bun01g_02820 or bun:Bun01g_15990 or bun:Bun01g_00750 or vir:X953_09880

10. Glucose-6-Phosphate Isomerase, EC 5.1.3.15, 5.3.1.9
   D-glucose-6-phosphate <-> beta-D-Glucose 6-phosphate  (cytosol)
   Genes: bun:Bun01g_37960

11. Glucose-6-Phosphate Isomerase, EC 5.3.1.9
   beta-D-Glucose 6-phosphate <-> D-fructose-6-phosphate  (cytosol)
   Genes: bun:Bun01g_37960

12. Enzyme N6-(Dihydrolipoyl)Lysine:Nad+ Oxidoreductase; Dihydrolipoyl Dehydrogenase, EC 1.8.1.4
   Dihydrolipoamide-E + NAD <-> Enzyme N6-(lipoyl)lysine + NADH + H+  (cytosol)
   Genes: bun:Bun01g_07790

13. 3-PGK, EC 2.7.2.3
   ATP + 3-Phosphoglycerate <-> 1,3-Bisphospho-D-glycerate + ADP  (cytosol)
   Genes: bun:Bun01g_19380

14. 3-phosphoglyceraldehyde dehydrogenase, EC 1.2.1.12, 1.2.1.59
   NAD + Phosphate + Glyceraldehyde3-phosphate <-> NADH + H+ + 1,3-Bisphospho-D-glycerate  (cytosol)
   Genes: bun:Bun01g_17220

15. Acetyl-Coa Synthetase, EC 6.2.1.1
   ATP + CoA + Acetate -> PPi + AMP + Acetyl-CoA + H+  (cytosol)
   Genes: rch:RUM_09930 or bun:Bun01g_03060

16. ALCOHOL-DEHYDROG-RXN, EC 1.1.1.1, 1.1.1.71
   Ethanol + NAD <-> NADH + H+ + Acetaldehyde  (cytosol)
   Genes: bfr:BF1290

17. Protein-N(pai)-phosphohistidine:sugar N(pai)-phosphotransferase, EC 2.7.1.69
   Salicin + Protein N-pros-phosphohistidine <-> Salicin-6P + Protein histidine  (cytosol)
   Genes: cjt:EG359_20970

18. Protein-N(pai)-phosphohistidine:sugar N(pai)-phosphotransferase, EC 2.7.1.69
   Protein N-pros-phosphohistidine + ALPHA-D-GLUCOSE <-> Protein histidine + 6-O-phosphonato-alpha-D-glucopyranose  (cytosol)
   Genes: cjt:EG359_20970

19. Protein-N(pai)-phosphohistidine:sugar N(pai)-phosphotransferase, EC 2.7.1.69
   Ursin + Protein N-pros-phosphohistidine <-> Arbutin-6P + Protein histidine  (cytosol)
   Genes: cjt:EG359_20970

20. RXN-6182, EC 5.3.1.9
   6-O-phosphonato-alpha-D-glucopyranose <-> 6-O-phosphonato-beta-D-fructofuranose  (cytosol)
   Genes: bun:Bun01g_37960

21. 6-phosphofructokinase, EC 2.7.1.11
   ATP + 6-O-phosphonato-beta-D-fructofuranose <-> 1,6-di-O-phosphonato-beta-D-fructofuranose + ADP + H+  (cytosol)
   Genes: bun:Bun01g_37660 or bth:BT_1102 or bun:Bun01g_09680

22. 1,6-Diphosphofructose aldolase, EC 4.1.2.13
   1,6-di-O-phosphonato-beta-D-fructofuranose <-> Glycerone-phosphate + Glyceraldehyde3-phosphate  (cytosol)
   Genes: bun:Bun01g_20850 or bth:BT_1106

23. Triosephosphate Isomerase, EC 5.3.1.1
   Glyceraldehyde3-phosphate <-> Glycerone-phosphate  (cytosol)
   Genes: peo:AS203_08950 or bun:Bun01g_00890

24. D-fructose 1,6-diphosphatase, EC 3.1.3.11
   H2O + 1,6-di-O-phosphonato-beta-D-fructofuranose <-> Phosphate + 6-O-phosphonato-beta-D-fructofuranose  (cytosol)
   Genes: bun:Bun01g_23310

25. ATP:alpha-D-glucose 6-phosphotransferase, EC 2.7.1.1, 2.7.1.2
   ATP + ALPHA-D-GLUCOSE <-> ADP + H+ + 6-O-phosphonato-alpha-D-glucopyranose  (cytosol)
   Genes: myl:C3E77_01360 or bun:Bun01g_37250 or bun:Bun01g_02820 or bun:Bun01g_15990 or bun:Bun01g_00750 or vir:X953_09880

26. Phosphoglucomutase, EC 5.4.2.2, 5.4.2.5
   Glucose-1-phosphate <-> D-glucose-6-phosphate  (cytosol)
   Genes: salx:SALLE_v1c03860 or bun:Bun01g_30420

27. Alpha-D-Glucose-1-Phosphate Phosphohydrolase, EC 3.1.3.10
   H2O + Glucose-1-phosphate -> Phosphate + ALPHA-D-GLUCOSE  (cytosol)
   Genes: bun:Bun01g_04850

Genes: bun:Bun01g_29800, bun:Bun01g_04580, bth:BT_1105, bun:Bun01g_13640, bun:Bun01g_37960, bun:Bun01g_08930, reh:H16_A2863, poc:NCTC13071_00871, bun:Bun01g_21810, bun:Bun01g_21840, bun:Bun01g_07790, bun:Bun01g_37660, bth:BT_1102, bun:Bun01g_09680, myl:C3E77_01360, bun:Bun01g_37250, bun:Bun01g_02820, bun:Bun01g_15990, bun:Bun01g_00750, vir:X953_09880, bun:Bun01g_21680, tsh:Tsac_2162, bun:Bun01g_18230, bun:Bun01g_05370, bun:Bun01g_05360, bun:Bun01g_21700, bun:Bun01g_20850, bth:BT_1106, bun:Bun01g_19380, rch:RUM_09930, bun:Bun01g_03060, peo:AS203_08950, bun:Bun01g_00890, thv:ADU37_CDS00650, bun:Bun01g_05450, bfr:BF1290, bun:Bun01g_37770, bun:Bun01g_37760, bun:Bun01g_05600, bun:Bun01g_17220, bun:Bun01g_31720, bun:Bun01g_20720, cjt:EG359_20970, salx:SALLE_v1c03860, bun:Bun01g_30420, bun:Bun01g_23310, bun:Bun01g_04850

Subsystem: Glycolysis / Gluconeogenesis